Transport reactions in Homo sapiens (part 31 of 37)
Subsystem of ecModel (SysBioChalmers/EnzymeConstrained_humanModels), a genome-scale metabolic model of Homo sapiens. It holds 8155 reactions and 606 genes.

reaction | equation | compartment | EC | gene rule | PMID
GLNASNGLNt_REV: Transport of GlnAsnGln, Extracellular (reversible) | H+ [cytosol] + Glutaminyl-Asparaginyl-Glutamine [cytosol] -> H+ [extracellular] + Glutaminyl-Asparaginyl-Glutamine [extracellular] | several | - | SLC15A1 or SLC15A2 | -
GLNHISHISt: Transport of GlnHisHis, Extracellular | H+ [extracellular] + Glutaminyl-Histidyl-Histidine [extracellular] -> H+ [cytosol] + Glutaminyl-Histidyl-Histidine [cytosol] | several | - | SLC15A1 or SLC15A2 | -
GLNHISHISt_REV: Transport of GlnHisHis, Extracellular (reversible) | H+ [cytosol] + Glutaminyl-Histidyl-Histidine [cytosol] -> H+ [extracellular] + Glutaminyl-Histidyl-Histidine [extracellular] | several | - | SLC15A1 or SLC15A2 | -
GLNHISLYSt: Transport of GlnHisLys, Extracellular | H+ [extracellular] + Glutaminyl-Histidyl-Lysine [extracellular] -> H+ [cytosol] + Glutaminyl-Histidyl-Lysine [cytosol] | several | - | SLC15A1 or SLC15A2 | -
GLNHISLYSt_REV: Transport of GlnHisLys, Extracellular (reversible) | H+ [cytosol] + Glutaminyl-Histidyl-Lysine [cytosol] -> H+ [extracellular] + Glutaminyl-Histidyl-Lysine [extracellular] | several | - | SLC15A1 or SLC15A2 | -
GLNLYSLYSt: Transport of GlnLysLys, Extracellular | H+ [extracellular] + Glutaminyl-Lysyl-Lysine [extracellular] -> H+ [cytosol] + Glutaminyl-Lysyl-Lysine [cytosol] | several | - | SLC15A1 or SLC15A2 | -
GLNLYSLYSt_REV: Transport of GlnLysLys, Extracellular (reversible) | H+ [cytosol] + Glutaminyl-Lysyl-Lysine [cytosol] -> H+ [extracellular] + Glutaminyl-Lysyl-Lysine [extracellular] | several | - | SLC15A1 or SLC15A2 | -
GLNLYSTRPt: Transport of GlnLysTrp, Extracellular | H+ [extracellular] + Glutaminyl-Lysyl-Tryptophan [extracellular] -> H+ [cytosol] + Glutaminyl-Lysyl-Tryptophan [cytosol] | several | - | SLC15A1 or SLC15A2 | -
GLNLYSTRPt_REV: Transport of GlnLysTrp, Extracellular (reversible) | H+ [cytosol] + Glutaminyl-Lysyl-Tryptophan [cytosol] -> H+ [extracellular] + Glutaminyl-Lysyl-Tryptophan [extracellular] | several | - | SLC15A1 or SLC15A2 | -
GLNPROGLUt: Transport of GlnProGlu, Extracellular | H+ [extracellular] + Glutaminyl-Prolyl-Glutamate [extracellular] -> H+ [cytosol] + Glutaminyl-Prolyl-Glutamate [cytosol] | several | - | SLC15A1 or SLC15A2 | -
GLNPROGLUt_REV: Transport of GlnProGlu, Extracellular (reversible) | H+ [cytosol] + Glutaminyl-Prolyl-Glutamate [cytosol] -> H+ [extracellular] + Glutaminyl-Prolyl-Glutamate [extracellular] | several | - | SLC15A1 or SLC15A2 | -
GLNTRPGLUt: Transport of GlnTrpGlu, Extracellular | H+ [extracellular] + Glutaminyl-Tryptophanyl-Glutamate [extracellular] -> H+ [cytosol] + Glutaminyl-Tryptophanyl-Glutamate [cytosol] | several | - | SLC15A1 or SLC15A2 | -
GLNTRPGLUt_REV: Transport of GlnTrpGlu, Extracellular (reversible) | H+ [cytosol] + Glutaminyl-Tryptophanyl-Glutamate [cytosol] -> H+ [extracellular] + Glutaminyl-Tryptophanyl-Glutamate [extracellular] | several | - | SLC15A1 or SLC15A2 | -
GLNTYRLEUt: Transport of GlntyrLeu, Extracellular | H+ [extracellular] + Glutaminyl-Tyrosyl-Leucine [extracellular] -> H+ [cytosol] + Glutaminyl-Tyrosyl-Leucine [cytosol] | several | - | SLC15A1 or SLC15A2 | -
GLNTYRLEUt_REV: Transport of GlntyrLeu, Extracellular (reversible) | H+ [cytosol] + Glutaminyl-Tyrosyl-Leucine [cytosol] -> H+ [extracellular] + Glutaminyl-Tyrosyl-Leucine [extracellular] | several | - | SLC15A1 or SLC15A2 | -
GLUARGLEUt: Transport of GluArgLeu, Extracellular | H+ [extracellular] + Glutaminyl-Arginyl-Leucine [extracellular] -> H+ [cytosol] + Glutaminyl-Arginyl-Leucine [cytosol] | several | - | SLC15A1 or SLC15A2 | -
GLUARGLEUt_REV: Transport of GluArgLeu, Extracellular (reversible) | H+ [cytosol] + Glutaminyl-Arginyl-Leucine [cytosol] -> H+ [extracellular] + Glutaminyl-Arginyl-Leucine [extracellular] | several | - | SLC15A1 or SLC15A2 | -
GLUASNLEUt: Transport of GluAsnLeu, Extracellular | H+ [extracellular] + Glutaminyl-Asparaginyl-Leucine [extracellular] -> H+ [cytosol] + Glutaminyl-Asparaginyl-Leucine [cytosol] | several | - | SLC15A1 or SLC15A2 | -
GLUASNLEUt_REV: Transport of GluAsnLeu, Extracellular (reversible) | H+ [cytosol] + Glutaminyl-Asparaginyl-Leucine [cytosol] -> H+ [extracellular] + Glutaminyl-Asparaginyl-Leucine [extracellular] | several | - | SLC15A1 or SLC15A2 | -
GLUGLUt: Transport of GluGlu, Extracellular | H+ [extracellular] + Glutamyl-Glutamate [extracellular] -> H+ [cytosol] + Glutamyl-Glutamate [cytosol] | several | - | SLC15A1 or SLC15A2 | -
GLUGLUt_REV: Transport of GluGlu, Extracellular (reversible) | H+ [cytosol] + Glutamyl-Glutamate [cytosol] -> H+ [extracellular] + Glutamyl-Glutamate [extracellular] | several | - | SLC15A1 or SLC15A2 | -
GLUILELYSt: Transport of GluIleLys, Extracellular | H+ [extracellular] + Glutamyl-Isoleucyl-Lysine [extracellular] -> H+ [cytosol] + Glutamyl-Isoleucyl-Lysine [cytosol] | several | - | SLC15A1 or SLC15A2 | -
GLUILELYSt_REV: Transport of GluIleLys, Extracellular (reversible) | H+ [cytosol] + Glutamyl-Isoleucyl-Lysine [cytosol] -> H+ [extracellular] + Glutamyl-Isoleucyl-Lysine [extracellular] | several | - | SLC15A1 or SLC15A2 | -
GLULEUt: Transport of GluLeu, Extracellular | H+ [extracellular] + Glutamyl-Leucine [extracellular] -> H+ [cytosol] + Glutamyl-Leucine [cytosol] | several | - | SLC15A1 or SLC15A2 | -
GLULEUt_REV: Transport of GluLeu, Extracellular (reversible) | H+ [cytosol] + Glutamyl-Leucine [cytosol] -> H+ [extracellular] + Glutamyl-Leucine [extracellular] | several | - | SLC15A1 or SLC15A2 | -
GLUMETt: Transport of GluMet, Extracellular | H+ [extracellular] + Glutamyl-Methionine [extracellular] -> H+ [cytosol] + Glutamyl-Methionine [cytosol] | several | - | SLC15A1 or SLC15A2 | -
GLUMETt_REV: Transport of GluMet, Extracellular (reversible) | H+ [cytosol] + Glutamyl-Methionine [cytosol] -> H+ [extracellular] + Glutamyl-Methionine [extracellular] | several | - | SLC15A1 or SLC15A2 | -
GLUMETHISt: Transport of GluMetHis, Extracellular | H+ [extracellular] + Glutamyl-Methioninyl-Histidine [extracellular] -> H+ [cytosol] + Glutamyl-Methioninyl-Histidine [cytosol] | several | - | SLC15A1 or SLC15A2 | -
GLUMETHISt_REV: Transport of GluMetHis, Extracellular (reversible) | H+ [cytosol] + Glutamyl-Methioninyl-Histidine [cytosol] -> H+ [extracellular] + Glutamyl-Methioninyl-Histidine [extracellular] | several | - | SLC15A1 or SLC15A2 | -
GLUTHRt: Transport of GluThr, Extracellular | H+ [extracellular] + Glutamyl-Threonine [extracellular] -> H+ [cytosol] + Glutamyl-Threonine [cytosol] | several | - | SLC15A1 or SLC15A2 | -
GLUTHRt_REV: Transport of GluThr, Extracellular (reversible) | H+ [cytosol] + Glutamyl-Threonine [cytosol] -> H+ [extracellular] + Glutamyl-Threonine [extracellular] | several | - | SLC15A1 or SLC15A2 | -
GLUTHRLYSt: Transport of GluThrLys, Extracellular | H+ [extracellular] + Glutamyl-Threonyl-Lysine [extracellular] -> H+ [cytosol] + Glutamyl-Threonyl-Lysine [cytosol] | several | - | SLC15A1 or SLC15A2 | -
GLUTHRLYSt_REV: Transport of GluThrLys, Extracellular (reversible) | H+ [cytosol] + Glutamyl-Threonyl-Lysine [cytosol] -> H+ [extracellular] + Glutamyl-Threonyl-Lysine [extracellular] | several | - | SLC15A1 or SLC15A2 | -
GLUTRPALAt: Transport of GluTrpAla, Extracellular | H+ [extracellular] + Glutamyl-Tryptophanyl-Alanine [extracellular] -> H+ [cytosol] + Glutamyl-Tryptophanyl-Alanine [cytosol] | several | - | SLC15A1 or SLC15A2 | -
GLUTRPALAt_REV: Transport of GluTrpAla, Extracellular (reversible) | H+ [cytosol] + Glutamyl-Tryptophanyl-Alanine [cytosol] -> H+ [extracellular] + Glutamyl-Tryptophanyl-Alanine [extracellular] | several | - | SLC15A1 or SLC15A2 | -
GLYHISASNt: Transport of GlyHisAsn, Extracellular | H+ [extracellular] + Glycyl-Histidyl-Asparagine [extracellular] -> H+ [cytosol] + Glycyl-Histidyl-Asparagine [cytosol] | several | - | SLC15A1 or SLC15A2 | -
GLYHISASNt_REV: Transport of GlyHisAsn, Extracellular (reversible) | H+ [cytosol] + Glycyl-Histidyl-Asparagine [cytosol] -> H+ [extracellular] + Glycyl-Histidyl-Asparagine [extracellular] | several | - | SLC15A1 or SLC15A2 | -
GLYHISLYSt: Transport of GlyHisLys, Extracellular | H+ [extracellular] + Glycyl-Histidyl-Lysine [extracellular] -> H+ [cytosol] + Glycyl-Histidyl-Lysine [cytosol] | several | - | SLC15A1 or SLC15A2 | -
GLYHISLYSt_REV: Transport of GlyHisLys, Extracellular (reversible) | H+ [cytosol] + Glycyl-Histidyl-Lysine [cytosol] -> H+ [extracellular] + Glycyl-Histidyl-Lysine [extracellular] | several | - | SLC15A1 or SLC15A2 | -
GLYLYSCYSt: Transport of GlyLysCys, Extracellular | H+ [extracellular] + Glycyl-Lysyl-Cysteine [extracellular] -> H+ [cytosol] + Glycyl-Lysyl-Cysteine [cytosol] | several | - | SLC15A1 or SLC15A2 | -
GLYLYSCYSt_REV: Transport of GlyLysCys, Extracellular (reversible) | H+ [cytosol] + Glycyl-Lysyl-Cysteine [cytosol] -> H+ [extracellular] + Glycyl-Lysyl-Cysteine [extracellular] | several | - | SLC15A1 or SLC15A2 | -
GLYLYSPHEt: Transport of GlyLysPhe, Extracellular | H+ [extracellular] + Glycyl-Lysyl-Phenylalanine [extracellular] -> H+ [cytosol] + Glycyl-Lysyl-Phenylalanine [cytosol] | several | - | SLC15A1 or SLC15A2 | -
GLYLYSPHEt_REV: Transport of GlyLysPhe, Extracellular (reversible) | H+ [cytosol] + Glycyl-Lysyl-Phenylalanine [cytosol] -> H+ [extracellular] + Glycyl-Lysyl-Phenylalanine [extracellular] | several | - | SLC15A1 or SLC15A2 | -
GLYTYRLYSt: Transport of GlytyrLys, Extracellular | H+ [extracellular] + Glycyl-Tyrosyl-Lysine [extracellular] -> H+ [cytosol] + Glycyl-Tyrosyl-Lysine [cytosol] | several | - | SLC15A1 or SLC15A2 | -
GLYTYRLYSt_REV: Transport of GlytyrLys, Extracellular (reversible) | H+ [cytosol] + Glycyl-Tyrosyl-Lysine [cytosol] -> H+ [extracellular] + Glycyl-Tyrosyl-Lysine [extracellular] | several | - | SLC15A1 or SLC15A2 | -
GLYVALHISt: Transport of GlyValHis, Extracellular | H+ [extracellular] + Glycyl-Valyl-Histidine [extracellular] -> H+ [cytosol] + Glycyl-Valyl-Histidine [cytosol] | several | - | SLC15A1 or SLC15A2 | -
GLYVALHISt_REV: Transport of GlyValHis, Extracellular (reversible) | H+ [cytosol] + Glycyl-Valyl-Histidine [cytosol] -> H+ [extracellular] + Glycyl-Valyl-Histidine [extracellular] | several | - | SLC15A1 or SLC15A2 | -
HISARGCYSt: Transport of HisArgCys, Extracellular | H+ [extracellular] + Histidyl-Arginyl-Cysteine [extracellular] -> H+ [cytosol] + Histidyl-Arginyl-Cysteine [cytosol] | several | - | SLC15A1 or SLC15A2 | -
HISARGCYSt_REV: Transport of HisArgCys, Extracellular (reversible) | H+ [cytosol] + Histidyl-Arginyl-Cysteine [cytosol] -> H+ [extracellular] + Histidyl-Arginyl-Cysteine [extracellular] | several | - | SLC15A1 or SLC15A2 | -
HISARGSERt: Transport of HisArgSer, Extracellular | H+ [extracellular] + Histidyl-Arginyl-Serine [extracellular] -> H+ [cytosol] + Histidyl-Arginyl-Serine [cytosol] | several | - | SLC15A1 or SLC15A2 | -
HISARGSERt_REV: Transport of HisArgSer, Extracellular (reversible) | H+ [cytosol] + Histidyl-Arginyl-Serine [cytosol] -> H+ [extracellular] + Histidyl-Arginyl-Serine [extracellular] | several | - | SLC15A1 or SLC15A2 | -
HISASPt: Transport of HisAsp, Extracellular | H+ [extracellular] + Histidyl-Aspartate [extracellular] -> H+ [cytosol] + Histidyl-Aspartate [cytosol] | several | - | SLC15A1 or SLC15A2 | -
HISASPt_REV: Transport of HisAsp, Extracellular (reversible) | H+ [cytosol] + Histidyl-Aspartate [cytosol] -> H+ [extracellular] + Histidyl-Aspartate [extracellular] | several | - | SLC15A1 or SLC15A2 | -
HISCYSCYSt: Transport of HisCysCys, Extracellular | H+ [extracellular] + Histidyl-Cystyl-Cysteine [extracellular] -> H+ [cytosol] + Histidyl-Cystyl-Cysteine [cytosol] | several | - | SLC15A1 or SLC15A2 | -
HISCYSCYSt_REV: Transport of HisCysCys, Extracellular (reversible) | H+ [cytosol] + Histidyl-Cystyl-Cysteine [cytosol] -> H+ [extracellular] + Histidyl-Cystyl-Cysteine [extracellular] | several | - | SLC15A1 or SLC15A2 | -
HISGLNALAt: Transport of HisGlnAla, Extracellular | H+ [extracellular] + Histidyl-Glutaminyl-Alanine [extracellular] -> H+ [cytosol] + Histidyl-Glutaminyl-Alanine [cytosol] | several | - | SLC15A1 or SLC15A2 | -
HISGLNALAt_REV: Transport of HisGlnAla, Extracellular (reversible) | H+ [cytosol] + Histidyl-Glutaminyl-Alanine [cytosol] -> H+ [extracellular] + Histidyl-Glutaminyl-Alanine [extracellular] | several | - | SLC15A1 or SLC15A2 | -
HISGLUt: Transport of HisGlu, Extracellular | H+ [extracellular] + Histidyl-Glutamate [extracellular] -> H+ [cytosol] + Histidyl-Glutamate [cytosol] | several | - | SLC15A1 or SLC15A2 | -
HISGLUt_REV: Transport of HisGlu, Extracellular (reversible) | H+ [cytosol] + Histidyl-Glutamate [cytosol] -> H+ [extracellular] + Histidyl-Glutamate [extracellular] | several | - | SLC15A1 or SLC15A2 | -
HISGLUGLNt: Transport of HisGluGln, Extracellular | H+ [extracellular] + Histidyl-Glutamyl-Glutamine [extracellular] -> H+ [cytosol] + Histidyl-Glutamyl-Glutamine [cytosol] | several | - | SLC15A1 or SLC15A2 | -
HISGLUGLNt_REV: Transport of HisGluGln, Extracellular (reversible) | H+ [cytosol] + Histidyl-Glutamyl-Glutamine [cytosol] -> H+ [extracellular] + Histidyl-Glutamyl-Glutamine [extracellular] | several | - | SLC15A1 or SLC15A2 | -
HISGLYLYSt: Transport of HisGlyLys, Extracellular | H+ [extracellular] + Histidyl-Lysyl-Lysine [extracellular] -> H+ [cytosol] + Histidyl-Lysyl-Lysine [cytosol] | several | - | SLC15A1 or SLC15A2 | -
HISGLYLYSt_REV: Transport of HisGlyLys, Extracellular (reversible) | H+ [cytosol] + Histidyl-Lysyl-Lysine [cytosol] -> H+ [extracellular] + Histidyl-Lysyl-Lysine [extracellular] | several | - | SLC15A1 or SLC15A2 | -
HISHISLYSt: Transport of HisHisLys, Extracellular | H+ [extracellular] + Histidyl-Histidyl-Lysine [extracellular] -> H+ [cytosol] + Histidyl-Histidyl-Lysine [cytosol] | several | - | SLC15A1 or SLC15A2 | -
HISHISLYSt_REV: Transport of HisHisLys, Extracellular (reversible) | H+ [cytosol] + Histidyl-Histidyl-Lysine [cytosol] -> H+ [extracellular] + Histidyl-Histidyl-Lysine [extracellular] | several | - | SLC15A1 or SLC15A2 | -
HISLYSALAt: Transport of HisLysAla, Extracellular | H+ [extracellular] + Histidyl-Lysyl-Alanine [extracellular] -> H+ [cytosol] + Histidyl-Lysyl-Alanine [cytosol] | several | - | SLC15A1 or SLC15A2 | -
HISLYSALAt_REV: Transport of HisLysAla, Extracellular (reversible) | H+ [cytosol] + Histidyl-Lysyl-Alanine [cytosol] -> H+ [extracellular] + Histidyl-Lysyl-Alanine [extracellular] | several | - | SLC15A1 or SLC15A2 | -
HISLYSGLUt: Transport of HisLysGlu, Extracellular | H+ [extracellular] + Histidyl-Lysyl-Glutamate [extracellular] -> H+ [cytosol] + Histidyl-Lysyl-Glutamate [cytosol] | several | - | SLC15A1 or SLC15A2 | -
HISLYSGLUt_REV: Transport of HisLysGlu, Extracellular (reversible) | H+ [cytosol] + Histidyl-Lysyl-Glutamate [cytosol] -> H+ [extracellular] + Histidyl-Lysyl-Glutamate [extracellular] | several | - | SLC15A1 or SLC15A2 | -
HISLYSILEt: Transport of HisLysIle, Extracellular | H+ [extracellular] + Histidyl-Lysyl-Isoleucine [extracellular] -> H+ [cytosol] + Histidyl-Lysyl-Isoleucine [cytosol] | several | - | SLC15A1 or SLC15A2 | -
HISLYSILEt_REV: Transport of HisLysIle, Extracellular (reversible) | H+ [cytosol] + Histidyl-Lysyl-Isoleucine [cytosol] -> H+ [extracellular] + Histidyl-Lysyl-Isoleucine [extracellular] | several | - | SLC15A1 or SLC15A2 | -
HISLYSTHRt: Transport of HisLysThr, Extracellular | H+ [extracellular] + Histidyl-Lysyl-Threonine [extracellular] -> H+ [cytosol] + Histidyl-Lysyl-Threonine [cytosol] | several | - | SLC15A1 or SLC15A2 | -
HISLYSTHRt_REV: Transport of HisLysThr, Extracellular (reversible) | H+ [cytosol] + Histidyl-Lysyl-Threonine [cytosol] -> H+ [extracellular] + Histidyl-Lysyl-Threonine [extracellular] | several | - | SLC15A1 or SLC15A2 | -
HISLYSVALt: Transport of HisLysVal, Extracellular | H+ [extracellular] + Histidyl-Lysyl-Valine [extracellular] -> H+ [cytosol] + Histidyl-Lysyl-Valine [cytosol] | several | - | SLC15A1 or SLC15A2 | -
HISLYSVALt_REV: Transport of HisLysVal, Extracellular (reversible) | H+ [cytosol] + Histidyl-Lysyl-Valine [cytosol] -> H+ [extracellular] + Histidyl-Lysyl-Valine [extracellular] | several | - | SLC15A1 or SLC15A2 | -
HISMETt: Transport of HisMet, Extracellular | H+ [extracellular] + Histidyl-Methionine [extracellular] -> H+ [cytosol] + Histidyl-Methionine [cytosol] | several | - | SLC15A1 or SLC15A2 | -
HISMETt_REV: Transport of HisMet, Extracellular (reversible) | H+ [cytosol] + Histidyl-Methionine [cytosol] -> H+ [extracellular] + Histidyl-Methionine [extracellular] | several | - | SLC15A1 or SLC15A2 | -
HISMETGLNt: Transport of HisMetGln, Extracellular | H+ [extracellular] + Histidyl-Methionyl-Glutamine [extracellular] -> H+ [cytosol] + Histidyl-Methionyl-Glutamine [cytosol] | several | - | SLC15A1 or SLC15A2 | -
HISMETGLNt_REV: Transport of HisMetGln, Extracellular (reversible) | H+ [cytosol] + Histidyl-Methionyl-Glutamine [cytosol] -> H+ [extracellular] + Histidyl-Methionyl-Glutamine [extracellular] | several | - | SLC15A1 or SLC15A2 | -
HISPHEARGt: Transport of HisPheArg, Extracellular | H+ [extracellular] + Histidyl-Phenylalanyl-Arginine [extracellular] -> H+ [cytosol] + Histidyl-Phenylalanyl-Arginine [cytosol] | several | - | SLC15A1 or SLC15A2 | -
HISPHEARGt_REV: Transport of HisPheArg, Extracellular (reversible) | H+ [cytosol] + Histidyl-Phenylalanyl-Arginine [cytosol] -> H+ [extracellular] + Histidyl-Phenylalanyl-Arginine [extracellular] | several | - | SLC15A1 or SLC15A2 | -
HISPROLYSt: Transport of HisProLys, Extracellular | H+ [extracellular] + Histidyl-Prolyl-Lysine [extracellular] -> H+ [cytosol] + Histidyl-Prolyl-Lysine [cytosol] | several | - | SLC15A1 or SLC15A2 | -
HISPROLYSt_REV: Transport of HisProLys, Extracellular (reversible) | H+ [cytosol] + Histidyl-Prolyl-Lysine [cytosol] -> H+ [extracellular] + Histidyl-Prolyl-Lysine [extracellular] | several | - | SLC15A1 or SLC15A2 | -
HISTRPHISt: Transport of HisTrpHis, Extracellular | H+ [extracellular] + Histidyl-Tryptophanyl-Histidine [extracellular] -> H+ [cytosol] + Histidyl-Tryptophanyl-Histidine [cytosol] | several | - | SLC15A1 or SLC15A2 | -
HISTRPHISt_REV: Transport of HisTrpHis, Extracellular (reversible) | H+ [cytosol] + Histidyl-Tryptophanyl-Histidine [cytosol] -> H+ [extracellular] + Histidyl-Tryptophanyl-Histidine [extracellular] | several | - | SLC15A1 or SLC15A2 | -
ILEARGILEt: Transport of IleArgIle, Extracellular | H+ [extracellular] + Isoleucyl-Arginyl-Isoleucine [extracellular] -> H+ [cytosol] + Isoleucyl-Arginyl-Isoleucine [cytosol] | several | - | SLC15A1 or SLC15A2 | -
ILEARGILEt_REV: Transport of IleArgIle, Extracellular (reversible) | H+ [cytosol] + Isoleucyl-Arginyl-Isoleucine [cytosol] -> H+ [extracellular] + Isoleucyl-Arginyl-Isoleucine [extracellular] | several | - | SLC15A1 or SLC15A2 | -
ILEASNHISt: Transport of IleAsnHis, Extracellular | H+ [extracellular] + Isoleucyl-Asparaginyl-Histidine [extracellular] -> H+ [cytosol] + Isoleucyl-Asparaginyl-Histidine [cytosol] | several | - | SLC15A1 or SLC15A2 | -
ILEASNHISt_REV: Transport of IleAsnHis, Extracellular (reversible) | H+ [cytosol] + Isoleucyl-Asparaginyl-Histidine [cytosol] -> H+ [extracellular] + Isoleucyl-Asparaginyl-Histidine [extracellular] | several | - | SLC15A1 or SLC15A2 | -
ILEASPt: Transport of IleAsp, Extracellular | H+ [extracellular] + Isolecyl-Aspartate [extracellular] -> H+ [cytosol] + Isolecyl-Aspartate [cytosol] | several | - | SLC15A1 or SLC15A2 | -
ILEASPt_REV: Transport of IleAsp, Extracellular (reversible) | H+ [cytosol] + Isolecyl-Aspartate [cytosol] -> H+ [extracellular] + Isolecyl-Aspartate [extracellular] | several | - | SLC15A1 or SLC15A2 | -
ILEGLNGLUt: Transport of IleGlnGlu, Extracellular | H+ [extracellular] + Isolecyl-Glutaminyl-Glutamate [extracellular] -> H+ [cytosol] + Isolecyl-Glutaminyl-Glutamate [cytosol] | several | - | SLC15A1 or SLC15A2 | -
ILEGLNGLUt_REV: Transport of IleGlnGlu, Extracellular (reversible) | H+ [cytosol] + Isolecyl-Glutaminyl-Glutamate [cytosol] -> H+ [extracellular] + Isolecyl-Glutaminyl-Glutamate [extracellular] | several | - | SLC15A1 or SLC15A2 | -
ILEGLYARGt: Transport of IleGlyArg, Extracellular | H+ [extracellular] + Isolecyl-Glycyl-Arginine [extracellular] -> H+ [cytosol] + Isolecyl-Glycyl-Arginine [cytosol] | several | - | SLC15A1 or SLC15A2 | -
ILEGLYARGt_REV: Transport of IleGlyArg, Extracellular (reversible) | H+ [cytosol] + Isolecyl-Glycyl-Arginine [cytosol] -> H+ [extracellular] + Isolecyl-Glycyl-Arginine [extracellular] | several | - | SLC15A1 or SLC15A2 | -
ILEPROLYSt: Transport of IleProLys, Extracellular | H+ [extracellular] + Isolecyl-Prolyl-Lysine [extracellular] -> H+ [cytosol] + Isolecyl-Prolyl-Lysine [cytosol] | several | - | SLC15A1 or SLC15A2 | -
ILEPROLYSt_REV: Transport of IleProLys, Extracellular (reversible) | H+ [cytosol] + Isolecyl-Prolyl-Lysine [cytosol] -> H+ [extracellular] + Isolecyl-Prolyl-Lysine [extracellular] | several | - | SLC15A1 or SLC15A2 | -
ILESERARGt: Transport of IleSerArg, Extracellular | H+ [extracellular] + Isolecyl-Seryl-Arginine [extracellular] -> H+ [cytosol] + Isolecyl-Seryl-Arginine [cytosol] | several | - | SLC15A1 or SLC15A2 | -
ILESERARGt_REV: Transport of IleSerArg, Extracellular (reversible) | H+ [cytosol] + Isolecyl-Seryl-Arginine [cytosol] -> H+ [extracellular] + Isolecyl-Seryl-Arginine [extracellular] | several | - | SLC15A1 or SLC15A2 | -
ILETRPTYRt: Transport of IleTrptyr, Extracellular | H+ [extracellular] + Isolecyl-Tryptophanyl-Tyrosine [extracellular] -> H+ [cytosol] + Isolecyl-Tryptophanyl-Tyrosine [cytosol] | several | - | SLC15A1 or SLC15A2 | -
ILETRPTYRt_REV: Transport of IleTrptyr, Extracellular (reversible) | H+ [cytosol] + Isolecyl-Tryptophanyl-Tyrosine [cytosol] -> H+ [extracellular] + Isolecyl-Tryptophanyl-Tyrosine [extracellular] | several | - | SLC15A1 or SLC15A2 | -
LEUALAARGt: Transport of LeuAlaArg, Extracellular | H+ [extracellular] + Leucyl-Alanyl-Arginine [extracellular] -> H+ [cytosol] + Leucyl-Alanyl-Arginine [cytosol] | several | - | SLC15A1 or SLC15A2 | -
LEUALAARGt_REV: Transport of LeuAlaArg, Extracellular (reversible) | H+ [cytosol] + Leucyl-Alanyl-Arginine [cytosol] -> H+ [extracellular] + Leucyl-Alanyl-Arginine [extracellular] | several | - | SLC15A1 or SLC15A2 | -
LEUASNASPt: Transport of LeuAsnAsp, Extracellular | H+ [extracellular] + Leucyl-Asparaginyl-Aspartate [extracellular] -> H+ [cytosol] + Leucyl-Asparaginyl-Aspartate [cytosol] | several | - | SLC15A1 or SLC15A2 | -
LEUASNASPt_REV: Transport of LeuAsnAsp, Extracellular (reversible) | H+ [cytosol] + Leucyl-Asparaginyl-Aspartate [cytosol] -> H+ [extracellular] + Leucyl-Asparaginyl-Aspartate [extracellular] | several | - | SLC15A1 or SLC15A2 | -
LEUASPLYSt: Transport of LeuAspLys, Extracellular | H+ [extracellular] + Leucyl-Aspartyl-Lysine [extracellular] -> H+ [cytosol] + Leucyl-Aspartyl-Lysine [cytosol] | several | - | SLC15A1 or SLC15A2 | -
LEUASPLYSt_REV: Transport of LeuAspLys, Extracellular (reversible) | H+ [cytosol] + Leucyl-Aspartyl-Lysine [cytosol] -> H+ [extracellular] + Leucyl-Aspartyl-Lysine [extracellular] | several | - | SLC15A1 or SLC15A2 | -
LEULEUTRPt: Transport of LeuLeuTrp, Extracellular | H+ [extracellular] + Leucyl-Leucyl-Tryptophan [extracellular] -> H+ [cytosol] + Leucyl-Leucyl-Tryptophan [cytosol] | several | - | SLC15A1 or SLC15A2 | -
LEULEUTRPt_REV: Transport of LeuLeuTrp, Extracellular (reversible) | H+ [cytosol] + Leucyl-Leucyl-Tryptophan [cytosol] -> H+ [extracellular] + Leucyl-Leucyl-Tryptophan [extracellular] | several | - | SLC15A1 or SLC15A2 | -
LEUPROt: Transport of LeuPro, Extracellular | H+ [extracellular] + Leucyl-Proline [extracellular] -> H+ [cytosol] + Leucyl-Proline [cytosol] | several | - | SLC15A1 or SLC15A2 | -
LEUPROt_REV: Transport of LeuPro, Extracellular (reversible) | H+ [cytosol] + Leucyl-Proline [cytosol] -> H+ [extracellular] + Leucyl-Proline [extracellular] | several | - | SLC15A1 or SLC15A2 | -
LEUPROARGt: Transport of LeuProArg, Extracellular | H+ [extracellular] + Leucyl-Prolyl-Arginine [extracellular] -> H+ [cytosol] + Leucyl-Prolyl-Arginine [cytosol] | several | - | SLC15A1 or SLC15A2 | -
LEUPROARGt_REV: Transport of LeuProArg, Extracellular (reversible) | H+ [cytosol] + Leucyl-Prolyl-Arginine [cytosol] -> H+ [extracellular] + Leucyl-Prolyl-Arginine [extracellular] | several | - | SLC15A1 or SLC15A2 | -
LEUSERTRPt: Transport of LeuSerTrp, Extracellular | H+ [extracellular] + Leucyl-Seryl-Tryptophan [extracellular] -> H+ [cytosol] + Leucyl-Seryl-Tryptophan [cytosol] | several | - | SLC15A1 or SLC15A2 | -
LEUSERTRPt_REV: Transport of LeuSerTrp, Extracellular (reversible) | H+ [cytosol] + Leucyl-Seryl-Tryptophan [cytosol] -> H+ [extracellular] + Leucyl-Seryl-Tryptophan [extracellular] | several | - | SLC15A1 or SLC15A2 | -
LEUTRPt: Transport of LeuTrp, Extracellular | H+ [extracellular] + Leucyl-Tryptophan [extracellular] -> H+ [cytosol] + Leucyl-Tryptophan [cytosol] | several | - | SLC15A1 or SLC15A2 | -
LEUTRPt_REV: Transport of LeuTrp, Extracellular (reversible) | H+ [cytosol] + Leucyl-Tryptophan [cytosol] -> H+ [extracellular] + Leucyl-Tryptophan [extracellular] | several | - | SLC15A1 or SLC15A2 | -
LEUTRPARGt: Transport of LeuTrpArg, Extracellular | H+ [extracellular] + Leucyl-Tryptophanyl-Arginine [extracellular] -> H+ [cytosol] + Leucyl-Tryptophanyl-Arginine [cytosol] | several | - | SLC15A1 or SLC15A2 | -
LEUTRPARGt_REV: Transport of LeuTrpArg, Extracellular (reversible) | H+ [cytosol] + Leucyl-Tryptophanyl-Arginine [cytosol] -> H+ [extracellular] + Leucyl-Tryptophanyl-Arginine [extracellular] | several | - | SLC15A1 or SLC15A2 | -
LEUTYRTYRt: Transport of Leutyrtyr, Extracellular | H+ [extracellular] + Leucyl-Tyrosyl-Tyrosine [extracellular] -> H+ [cytosol] + Leucyl-Tyrosyl-Tyrosine [cytosol] | several | - | SLC15A1 or SLC15A2 | -
LEUTYRTYRt_REV: Transport of Leutyrtyr, Extracellular (reversible) | H+ [cytosol] + Leucyl-Tyrosyl-Tyrosine [cytosol] -> H+ [extracellular] + Leucyl-Tyrosyl-Tyrosine [extracellular] | several | - | SLC15A1 or SLC15A2 | -
LEUVALt: Transport of LeuVal, Extracellular | H+ [extracellular] + Leucyl-Valine [extracellular] -> H+ [cytosol] + Leucyl-Valine [cytosol] | several | - | SLC15A1 or SLC15A2 | -
LEUVALt_REV: Transport of LeuVal, Extracellular (reversible) | H+ [cytosol] + Leucyl-Valine [cytosol] -> H+ [extracellular] + Leucyl-Valine [extracellular] | several | - | SLC15A1 or SLC15A2 | -
LYSARGLEUt: Transport of LysArgLeu, Extracellular | H+ [extracellular] + Lysyl-Arginyl-Leucine [extracellular] -> H+ [cytosol] + Lysyl-Arginyl-Leucine [cytosol] | several | - | SLC15A1 or SLC15A2 | -
LYSARGLEUt_REV: Transport of LysArgLeu, Extracellular (reversible) | H+ [cytosol] + Lysyl-Arginyl-Leucine [cytosol] -> H+ [extracellular] + Lysyl-Arginyl-Leucine [extracellular] | several | - | SLC15A1 or SLC15A2 | -
LYSCYSHISt: Transport of LysCysHis, Extracellular | H+ [extracellular] + Lysyl-Cysteinyl-Histidine [extracellular] -> H+ [cytosol] + Lysyl-Cysteinyl-Histidine [cytosol] | several | - | SLC15A1 or SLC15A2 | -
LYSCYSHISt_REV: Transport of LysCysHis, Extracellular (reversible) | H+ [cytosol] + Lysyl-Cysteinyl-Histidine [cytosol] -> H+ [extracellular] + Lysyl-Cysteinyl-Histidine [extracellular] | several | - | SLC15A1 or SLC15A2 | -
LYSGLNPHEt: Transport of LysGlnPhe, Extracellular | H+ [extracellular] + Lysyl-Glutaminyl-Phenylalanine [extracellular] -> H+ [cytosol] + Lysyl-Glutaminyl-Phenylalanine [cytosol] | several | - | SLC15A1 or SLC15A2 | -
LYSGLNPHEt_REV: Transport of LysGlnPhe, Extracellular (reversible) | H+ [cytosol] + Lysyl-Glutaminyl-Phenylalanine [cytosol] -> H+ [extracellular] + Lysyl-Glutaminyl-Phenylalanine [extracellular] | several | - | SLC15A1 or SLC15A2 | -
LYSGLUGLUt: Transport of LysGluGlu, Extracellular | H+ [extracellular] + Lysyl-Glutamyl-Glutamate [extracellular] -> H+ [cytosol] + Lysyl-Glutamyl-Glutamate [cytosol] | several | - | SLC15A1 or SLC15A2 | -
LYSGLUGLUt_REV: Transport of LysGluGlu, Extracellular (reversible) | H+ [cytosol] + Lysyl-Glutamyl-Glutamate [cytosol] -> H+ [extracellular] + Lysyl-Glutamyl-Glutamate [extracellular] | several | - | SLC15A1 or SLC15A2 | -
LYSLYSLYSt: Transport of LysLysLys, Extracellular | H+ [extracellular] + Lysyl-Lysyl-Lysine [extracellular] -> H+ [cytosol] + Lysyl-Lysyl-Lysine [cytosol] | several | - | SLC15A1 or SLC15A2 | -
LYSLYSLYSt_REV: Transport of LysLysLys, Extracellular (reversible) | H+ [cytosol] + Lysyl-Lysyl-Lysine [cytosol] -> H+ [extracellular] + Lysyl-Lysyl-Lysine [extracellular] | several | - | SLC15A1 or SLC15A2 | -
LYSPHEILEt: Transport of LysPheIle, Extracellular | H+ [extracellular] + Lysyl-Phenylalanyl-Isoleucine [extracellular] -> H+ [cytosol] + Lysyl-Phenylalanyl-Isoleucine [cytosol] | several | - | SLC15A1 or SLC15A2 | -
LYSPHEILEt_REV: Transport of LysPheIle, Extracellular (reversible) | H+ [cytosol] + Lysyl-Phenylalanyl-Isoleucine [cytosol] -> H+ [extracellular] + Lysyl-Phenylalanyl-Isoleucine [extracellular] | several | - | SLC15A1 or SLC15A2 | -
LYSTRPARGt: Transport of LysTrpArg, Extracellular | H+ [extracellular] + Lysyl-Tryptophanyl-Arginine [extracellular] -> H+ [cytosol] + Lysyl-Tryptophanyl-Arginine [cytosol] | several | - | SLC15A1 or SLC15A2 | -
LYSTRPARGt_REV: Transport of LysTrpArg, Extracellular (reversible) | H+ [cytosol] + Lysyl-Tryptophanyl-Arginine [cytosol] -> H+ [extracellular] + Lysyl-Tryptophanyl-Arginine [extracellular] | several | - | SLC15A1 or SLC15A2 | -
LYSTYRILEt: Transport of LystyrIle, Extracellular | H+ [extracellular] + Lysyl-Tyrosyl-Isoleucine [extracellular] -> H+ [cytosol] + Lysyl-Tyrosyl-Isoleucine [cytosol] | several | - | SLC15A1 or SLC15A2 | -
LYSTYRILEt_REV: Transport of LystyrIle, Extracellular (reversible) | H+ [cytosol] + Lysyl-Tyrosyl-Isoleucine [cytosol] -> H+ [extracellular] + Lysyl-Tyrosyl-Isoleucine [extracellular] | several | - | SLC15A1 or SLC15A2 | -
LYSVALPHEt: Transport of LysValPhe, Extracellular | H+ [extracellular] + Lysyl-Valyl-Phenylalanine [extracellular] -> H+ [cytosol] + Lysyl-Valyl-Phenylalanine [cytosol] | several | - | SLC15A1 or SLC15A2 | -
LYSVALPHEt_REV: Transport of LysValPhe, Extracellular (reversible) | H+ [cytosol] + Lysyl-Valyl-Phenylalanine [cytosol] -> H+ [extracellular] + Lysyl-Valyl-Phenylalanine [extracellular] | several | - | SLC15A1 or SLC15A2 | -
LYSVALTRPt: Transport of LysValTrp, Extracellular | H+ [extracellular] + Lysyl-Valyl-Tryptophan [extracellular] -> H+ [cytosol] + Lysyl-Valyl-Tryptophan [cytosol] | several | - | SLC15A1 or SLC15A2 | -
LYSVALTRPt_REV: Transport of LysValTrp, Extracellular (reversible) | H+ [cytosol] + Lysyl-Valyl-Tryptophan [cytosol] -> H+ [extracellular] + Lysyl-Valyl-Tryptophan [extracellular] | several | - | SLC15A1 or SLC15A2 | -
METARGLEUt: Transport of MetArgLeu, Extracellular | H+ [extracellular] + Methionyl-Arginyl-Leucine [extracellular] -> H+ [cytosol] + Methionyl-Arginyl-Leucine [cytosol] | several | - | SLC15A1 or SLC15A2 | -
METARGLEUt_REV: Transport of MetArgLeu, Extracellular (reversible) | H+ [cytosol] + Methionyl-Arginyl-Leucine [cytosol] -> H+ [extracellular] + Methionyl-Arginyl-Leucine [extracellular] | several | - | SLC15A1 or SLC15A2 | -
METASNTYRt: Transport of MetAsntyr, Extracellular | H+ [extracellular] + Methionyl-Asparaginyl-Tyrosine [extracellular] -> H+ [cytosol] + Methionyl-Asparaginyl-Tyrosine [cytosol] | several | - | SLC15A1 or SLC15A2 | -
METASNTYRt_REV: Transport of MetAsntyr, Extracellular (reversible) | H+ [cytosol] + Methionyl-Asparaginyl-Tyrosine [cytosol] -> H+ [extracellular] + Methionyl-Asparaginyl-Tyrosine [extracellular] | several | - | SLC15A1 or SLC15A2 | -
METGLNTYRt: Transport of MetGlntyr, Extracellular | H+ [extracellular] + Methionyl-Glutaminyl-Tyrosine [extracellular] -> H+ [cytosol] + Methionyl-Glutaminyl-Tyrosine [cytosol] | several | - | SLC15A1 or SLC15A2 | -
METGLNTYRt_REV: Transport of MetGlntyr, Extracellular (reversible) | H+ [cytosol] + Methionyl-Glutaminyl-Tyrosine [cytosol] -> H+ [extracellular] + Methionyl-Glutaminyl-Tyrosine [extracellular] | several | - | SLC15A1 or SLC15A2 | -
METGLYARGt: Transport of MetGlyArg, Extracellular | H+ [extracellular] + Methionyl-Glycyl-Arginine [extracellular] -> H+ [cytosol] + Methionyl-Glycyl-Arginine [cytosol] | several | - | SLC15A1 or SLC15A2 | -
METGLYARGt_REV: Transport of MetGlyArg, Extracellular (reversible) | H+ [cytosol] + Methionyl-Glycyl-Arginine [cytosol] -> H+ [extracellular] + Methionyl-Glycyl-Arginine [extracellular] | several | - | SLC15A1 or SLC15A2 | -
METHISLYSt: Transport of MetHisLys, Extracellular | H+ [extracellular] + Methionyl-Histidyl-Lysine [extracellular] -> H+ [cytosol] + Methionyl-Histidyl-Lysine [cytosol] | several | - | SLC15A1 or SLC15A2 | -
METHISLYSt_REV: Transport of MetHisLys, Extracellular (reversible) | H+ [cytosol] + Methionyl-Histidyl-Lysine [cytosol] -> H+ [extracellular] + Methionyl-Histidyl-Lysine [extracellular] | several | - | SLC15A1 or SLC15A2 | -
METMETILEt: Transport of MetMetIle, Extracellular | H+ [extracellular] + Methionyl-Methionyl-Isoleucine [extracellular] -> H+ [cytosol] + Methionyl-Methionyl-Isoleucine [cytosol] | several | - | SLC15A1 or SLC15A2 | -
METMETILEt_REV: Transport of MetMetIle, Extracellular (reversible) | H+ [cytosol] + Methionyl-Methionyl-Isoleucine [cytosol] -> H+ [extracellular] + Methionyl-Methionyl-Isoleucine [extracellular] | several | - | SLC15A1 or SLC15A2 | -
METPHEARGt: Transport of MetPheArg, Extracellular | H+ [extracellular] + Methionyl-Phenylalanyl-Arginine [extracellular] -> H+ [cytosol] + Methionyl-Phenylalanyl-Arginine [cytosol] | several | - | SLC15A1 or SLC15A2 | -
METPHEARGt_REV: Transport of MetPheArg, Extracellular (reversible) | H+ [cytosol] + Methionyl-Phenylalanyl-Arginine [cytosol] -> H+ [extracellular] + Methionyl-Phenylalanyl-Arginine [extracellular] | several | - | SLC15A1 or SLC15A2 | -
METTRPPHEt: Transport of MetTrpPhe, Extracellular | H+ [extracellular] + Methionyl-Tryptophanyl-Phenylalanine [extracellular] -> H+ [cytosol] + Methionyl-Tryptophanyl-Phenylalanine [cytosol] | several | - | SLC15A1 or SLC15A2 | -
METTRPPHEt_REV: Transport of MetTrpPhe, Extracellular (reversible) | H+ [cytosol] + Methionyl-Tryptophanyl-Phenylalanine [cytosol] -> H+ [extracellular] + Methionyl-Tryptophanyl-Phenylalanine [extracellular] | several | - | SLC15A1 or SLC15A2 | -
PHEASNMETt: Transport of PheAsnMet, Extracellular | H+ [extracellular] + Phenylalanyl-Asparaginyl-Methionine [extracellular] -> H+ [cytosol] + Phenylalanyl-Asparaginyl-Methionine [cytosol] | several | - | SLC15A1 or SLC15A2 | -
PHEASNMETt_REV: Transport of PheAsnMet, Extracellular (reversible) | H+ [cytosol] + Phenylalanyl-Asparaginyl-Methionine [cytosol] -> H+ [extracellular] + Phenylalanyl-Asparaginyl-Methionine [extracellular] | several | - | SLC15A1 or SLC15A2 | -
PHEASPt: Transport of PheAsp, Extracellular | H+ [extracellular] + Phenylalanyl-Aspartate [extracellular] -> H+ [cytosol] + Phenylalanyl-Aspartate [cytosol] | several | - | SLC15A1 or SLC15A2 | -
PHEASPt_REV: Transport of PheAsp, Extracellular (reversible) | H+ [cytosol] + Phenylalanyl-Aspartate [cytosol] -> H+ [extracellular] + Phenylalanyl-Aspartate [extracellular] | several | - | SLC15A1 or SLC15A2 | -
PHEGLNPHEt: Transport of PheGlnPhe, Extracellular | H+ [extracellular] + Phenylalanyl-Glutaminyl-Phenylalanine [extracellular] -> H+ [cytosol] + Phenylalanyl-Glutaminyl-Phenylalanine [cytosol] | several | - | SLC15A1 or SLC15A2 | -
PHEGLNPHEt_REV: Transport of PheGlnPhe, Extracellular (reversible) | H+ [cytosol] + Phenylalanyl-Glutaminyl-Phenylalanine [cytosol] -> H+ [extracellular] + Phenylalanyl-Glutaminyl-Phenylalanine [extracellular] | several | - | SLC15A1 or SLC15A2 | -
PHELEUt: Transport of PheLeu, Extracellular | H+ [extracellular] + Phenylalanyl-Leucine [extracellular] -> H+ [cytosol] + Phenylalanyl-Leucine [cytosol] | several | - | SLC15A1 or SLC15A2 | -
PHELEUt_REV: Transport of PheLeu, Extracellular (reversible) | H+ [cytosol] + Phenylalanyl-Leucine [cytosol] -> H+ [extracellular] + Phenylalanyl-Leucine [extracellular] | several | - | SLC15A1 or SLC15A2 | -
PHELEUASPt: Transport of PheLeuAsp, Extracellular | H+ [extracellular] + Phenylalanyl-Leucyl-Aspartate [extracellular] -> H+ [cytosol] + Phenylalanyl-Leucyl-Aspartate [cytosol] | several | - | SLC15A1 or SLC15A2 | -
PHELEUASPt_REV: Transport of PheLeuAsp, Extracellular (reversible) | H+ [cytosol] + Phenylalanyl-Leucyl-Aspartate [cytosol] -> H+ [extracellular] + Phenylalanyl-Leucyl-Aspartate [extracellular] | several | - | SLC15A1 or SLC15A2 | -
PHELEUHISt: Transport of PheLeuHis, Extracellular | H+ [extracellular] + Phenylalanyl-Leucyl-Histidine [extracellular] -> H+ [cytosol] + Phenylalanyl-Leucyl-Histidine [cytosol] | several | - | SLC15A1 or SLC15A2 | -
PHELEUHISt_REV: Transport of PheLeuHis, Extracellular (reversible) | H+ [cytosol] + Phenylalanyl-Leucyl-Histidine [cytosol] -> H+ [extracellular] + Phenylalanyl-Leucyl-Histidine [extracellular] | several | - | SLC15A1 or SLC15A2 | -
PHELYSALAt: Transport of PheLysAla, Extracellular | H+ [extracellular] + Phenylalanyl-Lysyl-Alanine [extracellular] -> H+ [cytosol] + Phenylalanyl-Lysyl-Alanine [cytosol] | several | - | SLC15A1 or SLC15A2 | -
PHELYSALAt_REV: Transport of PheLysAla, Extracellular (reversible) | H+ [cytosol] + Phenylalanyl-Lysyl-Alanine [cytosol] -> H+ [extracellular] + Phenylalanyl-Lysyl-Alanine [extracellular] | several | - | SLC15A1 or SLC15A2 | -
PHELYSPROt: Transport of PheLysPro, Extracellular | H+ [extracellular] + Phenylalanyl-Lysyl-Proline [extracellular] -> H+ [cytosol] + Phenylalanyl-Lysyl-Proline [cytosol] | several | - | SLC15A1 or SLC15A2 | -